D-Glutamine and D-glutamate metabolism in Streptococcus vestibularis
Subsystem of 1343.0 (lanl/friendlyNets), a genome-scale metabolic model of Streptococcus vestibularis. It holds 3 reactions and 3 genes.
The model file names no subsystems; reactions are grouped by the subsystem or pathway that their identifiers have in BiGG, VMH, KEGG or MetaCyc, so a group may be only a fragment of its pathway.

1. UDP-N-acetylmuramate:L-alanine ligase (ADP-forming), EC 6.3.2.8
   UDP-MurNAc + ATP + L-Alanine → UDP-N-acetylmuramoyl-L-alanine + ADP + Phosphate + H+  (cytosol)
   Genes: VED86709.1

2. UDP-N-acetylmuramoyl-L-alanine:D-glutamate ligase(ADP-forming), EC 6.3.2.9
   D-Glutamate + ATP + UDP-N-acetylmuramoyl-L-alanine → ADP + Phosphate + H+ + UDP-N-acetylmuramoyl-L-alanyl-D-glutamate  (cytosol)
   Genes: VED87615.1

3. glutamate racemase, EC 5.1.1.3
   L-Glutamate ⇌ D-Glutamate  (cytosol)
   Genes: VED86727.1